Path2Models BMID000000142718: C5-Branched dibasic acid metabolism
Organism: Cylindrospermum stagnale PCC 7417
5 reactions and 9 genes.
The model assigns no subsystems; reactions are grouped by the KEGG pathway of their KEGG reaction, so a group may be only a fragment of its pathway. Arrows are two-way because the pipeline did not curate directions.

1. R03898 (MNXR15483_i), EC 4.2.1.35
   H2O + citraconate(2-) <-> D-erythro-3-methylmalate(2-)  (intracellular)
   Genes: Cylst_5763 or Cylst_5764

2. (2R,3S)-3-methylmalate:NAD+ oxidoreductase (MNXR14719_i), EC 1.1.1.85, 1.1.1.n5
   NADH(2-) + CO(2) + 2-oxobutanoate <-> D-erythro-3-methylmalate(2-) + NAD(+)  (intracellular)
   Genes: Cylst_2951

3. (R)-2-Methylmalate hydro-lyase (MNXR7636_i), EC 4.2.1.35
   H2O + citraconate(2-) <-> D-citramalate(2-)  (intracellular)
   Genes: Cylst_5763 or Cylst_5764

4. pyruvate:pyruvate acetaldehydetransferase (decarboxylating) (MNXR392_i), EC 2.2.1.6, 4.1.3.18
   H(+) + 2 pyruvate <-> CO(2) + 2-acetyllactate  (intracellular)
   Genes: Cylst_0282 or Cylst_0780 or Cylst_4197 or Cylst_6619

5. Itaconate:CoA ligase (ADP-forming) (MNXR3139_i), EC 6.2.1.5
   CoA + itaconate(2-) + ATP <-> itaconyl-CoA(5-) + ADP + phosphate  (intracellular)
   Genes: Cylst_1465 or Cylst_1466